modelPP_Inulinase (edkerk/pcSecYeastSpecies): Reactions with no subsystem (part 39 of 128)
Organism: Komagataella phaffii GS115
18092 reactions and 849 genes.

6721. PAS_chr3_0707 folding into n (PAS_chr3_0707_folding_n)
   PAS_chr3_0707_peptide → PAS_chr3_0707_folding  (nucleus)

6722. PAS_chr3_0707 Misfolding (PAS_chr3_0707_misfold_n)
   PAS_chr3_0707_folding → PAS_chr3_0707_misfolding  (nucleus)

6723. PAS_chr3_0707 Misfolding (PAS_chr3_0707_degradation_misfolding_n)
   PAS_chr3_0707_misfolding → PAS_chr3_0707_subunit  (nucleus)

6724. PAS_chr3_0733_degradation_misfolding_c
   PAS_chr3_0733_misfolding → PAS_chr3_0733_subunit  (cytoplasm)

6725. r_PAS_chr3_0733_subunit_degradation
   702 H2O + 702 ATP + PAS_chr3_0733_subunit → 702 H+ + 702 Phosphate + 6 L-Glutamine + 27 L-Glutamate + 702 ADP + 13 L-Methionine + 42 L-Serine + 29 L-Alanine + 32 L-Aspartate + 45 Glycine + 21 L-Asparagine + 28 L-Arginine + 4 L-Tryptophan + 27 L-Phenylalanine + 37 L-Lysine + 28 L-Tyrosine + 35 L-Threonine + 13 L-Cysteine + 52 L-Leucine + 9 L-Histidine + 32 L-Valine + 25 L-Proline + 36 L-Isoleucine  (cytoplasm)

6726. PAS chr3 0733 OG M1 M8 GLNG Golgi N linked glycosylation I sec Och1p complex (PAS_chr3_0733_GLNG_Golgi_N_linked_glycosylation_I_sec_Och1p_complex)
   2 GDP-D-mannose + PAS_chr3_0733_OG_M1_M8 → 2 GDP + PAS_chr3_0733_OG_M1_M8_GNG_G1  (Golgi)

6727. PAS chr3 0733 OG M1 M8 GLNG Golgi N linked glycosylation II sec MPOLI complex (PAS_chr3_0733_GLNG_Golgi_N_linked_glycosylation_II_sec_MPOLI_complex)
   3.6 GDP-D-mannose + PAS_chr3_0733_OG_M1_M8_GNG_G1 → 3.6 GDP + PAS_chr3_0733_OG_M1_M8_GNG_G2  (Golgi)

6728. PAS chr3 0733 OG M1 M8 GLNG Golgi N linked glycosylation III sec MPoLII complex (PAS_chr3_0733_GLNG_Golgi_N_linked_glycosylation_III_sec_MPoLII_complex)
   12 GDP-D-mannose + PAS_chr3_0733_OG_M1_M8_GNG_G2 → 12 GDP + PAS_chr3_0733_OG_M1_M8_GNG_G3  (Golgi)

6729. PAS chr3 0733 OG M1 M8 GLNG Golgi N linked glycosylation II sec Mnn2pA complex (PAS_chr3_0733_GLNG_Golgi_N_linked_glycosylation_II_sec_Mnn2pA_complex)
   0.4 GDP-D-mannose + PAS_chr3_0733_OG_M1_M8_GNG_G3 → 0.4 GDP + PAS_chr3_0733_OG_M1_M8_GNG_G4  (Golgi)

6730. PAS chr3 0733 OG M1 M8 GNG G4 GLOG Golgi O linked manosylation I sec KTR complex (PAS_chr3_0733_GLOG_Golgi_O_linked_manosylation_I_sec_KTR_complex)
   2 GDP-D-mannose + PAS_chr3_0733_OG_M1_M8_GNG_G4 → 2 GDP + PAS_chr3_0733_OG_M1_M8_GNG_G4_GOG_G1  (Golgi)

6731. PAS_chr3_0733_OG_M1_M8_GNG_G4_GOG_G1 Mature (PAS_chr3_0733_Mature)
   PAS_chr3_0733_OG_M1_M8_GNG_G4_GOG_G1 → PAS_chr3_0733_OG_M1_M8_GNG_G4_GOG_G1_mature  (Golgi)

6732. PAS chr3 0733 OG M1 M8 GLNG Golgi N linked glycosylation II sec Mnn2pB complex (PAS_chr3_0733_GLNG_Golgi_N_linked_glycosylation_II_sec_Mnn2pB_complex)
   0.4 GDP-D-mannose + PAS_chr3_0733_OG_M1_M8_GNG_G3 → 0.4 GDP + PAS_chr3_0733_OG_M1_M8_GNG_G4  (Golgi)

6733. PAS chr3 0733 OG M1 M8 GLNG Golgi N linked glycosylation II sec Mnn2pC complex (PAS_chr3_0733_GLNG_Golgi_N_linked_glycosylation_II_sec_Mnn2pC_complex)
   0.4 GDP-D-mannose + PAS_chr3_0733_OG_M1_M8_GNG_G3 → 0.4 GDP + PAS_chr3_0733_OG_M1_M8_GNG_G4  (Golgi)

6734. PAS chr3 0735 ERAD misfold sec Kar2p complex (PAS_chr3_0735_misfold_ERAD_sec_Kar2p_complex)
   11 ATP + 11 H2O + PAS_chr3_0735 → 11 ADP + 11 Phosphate + 11 H+ + PAS_chr3_0735_misf  (endoplasmic reticulum)

6735. PAS_chr3_0735_ERAD2B
   PAS_chr3_0735_misf → PAS_chr3_0735_misf_G1  (endoplasmic reticulum)

6736. PAS_chr3_0735_ER no real function3 (PAS_chr3_0735_ERAD3B)
   PAS_chr3_0735_misf_G1 → PAS_chr3_0735_misf_G2  (endoplasmic reticulum)

6737. PAS_chr3_0735_ER no real function4 (PAS_chr3_0735_ERAD4B)
   PAS_chr3_0735_misf_G2 → PAS_chr3_0735_misf_G3  (endoplasmic reticulum)

6738. PAS chr3 0735 GPImisfoldII (PAS_chr3_0735_ERAD5B)
   PAS_chr3_0735_misf_G3 → PAS_chr3_0735_misf_G4  (endoplasmic reticulum)

6739. PAS chr3 0735 sec Ubc6p Ubc7p Hrd1p Hrd3p Der1p complex (PAS_chr3_0735_ERADM_sec_Ubc6p_Ubc7p_Hrd1p_Hrd3p_Der1p_complex)
   PAS_chr3_0735_misf_G4 → PAS_chr3_0735_misf_G5  (endoplasmic reticulum)

6740. PAS_chr3_0735_ERADM2_sec_Ubc6p_Ubc7p_Doa10p_complex
   PAS_chr3_0735_misf_G4 → PAS_chr3_0735_misf_G5  (endoplasmic reticulum)

6741. PAS_chr3_0735_cycle_accumulation
   PAS_chr3_0735_misf → PAS_chr3_0735_misf2  (endoplasmic reticulum)

6742. PAS chr3 0735 cycle accumulation sec acc kar2p complex (PAS_chr3_0735_cycle_accumulation_sec_acc_Kar2p_complex)
   110 ATP + 110 H2O + PAS_chr3_0735_misf2 → 110 ADP + 110 Phosphate + 110 H+ + PAS_chr3_0735_misfolding_acc  (endoplasmic reticulum)

6743. PAS chr3 0735 ERAD sec Dsk2p Rad23p Uba1p complex (PAS_chr3_0735_ERAD7C_sec_Dsk2p_Rad23p_Uba1p_complex)
   PAS_chr3_0735_misf_G6 → PAS_chr3_0735_misfolding  (cytoplasm)

6744. PAS_chr3_0735_degradation_misfolding_c
   PAS_chr3_0735_misfolding → PAS_chr3_0735_subunit  (cytoplasm)

6745. r_PAS_chr3_0735_subunit_degradation
   526 H2O + 526 ATP + PAS_chr3_0735_subunit → 526 H+ + 526 Phosphate + 4 L-Glutamine + 12 L-Glutamate + 526 ADP + 16 L-Methionine + 36 L-Serine + 27 L-Alanine + 23 L-Aspartate + 18 Glycine + 16 L-Asparagine + 14 L-Arginine + 14 L-Tryptophan + 31 L-Phenylalanine + 16 L-Lysine + 19 L-Tyrosine + 19 L-Threonine + 10 L-Cysteine + 41 L-Leucine + 12 L-Histidine + 30 L-Valine + 20 L-Proline + 28 L-Isoleucine  (cytoplasm)

6746. PAS_chr3_0735_COPII_TransM_ERGL1B_sec_Sec12p_Sar1p_Sec23p_Sec24p_Bet1p_Bos1p_complex Pre budding complex forming for soluble proteins (PAS_chr3_0735_COPII_TransM_ERGL1B_sec_Sec12p_Sar1p_Sec23p_Sec24p_Bet1p_Bos1p_complex)
   H2O + GTP + PAS_chr3_0735 → Phosphate + H+ + GDP + PAS_chr3_0735_COP_coated  (endoplasmic reticulum)

6747. PAS_chr3_0735_COPII_TransM_ERGL1B_sec_Sec12p_Sar1p_Shl23p_Lst1p_Bet1p_Bos1p_complex Pre budding complex forming for soluble proteins (PAS_chr3_0735_COPII_TransM_ERGL1B_sec_Sec12p_Sar1p_Shl23p_Lst1p_Bet1p_Bos1p_complex)
   H2O + GTP + PAS_chr3_0735 → Phosphate + H+ + GDP + PAS_chr3_0735_COP_coated  (endoplasmic reticulum)

6748. PAS_chr3_0735 Mature (PAS_chr3_0735_Mature)
   PAS_chr3_0735 → PAS_chr3_0735_mature  (Golgi)

6749. PAS_chr3_0741_degradation_misfolding_c
   PAS_chr3_0741_misfolding → PAS_chr3_0741_subunit  (cytoplasm)

6750. r_PAS_chr3_0741_subunit_degradation
   581 H2O + 581 ATP + PAS_chr3_0741_subunit → 581 H+ + 581 Phosphate + 8 L-Glutamine + 31 L-Glutamate + 581 ADP + 5 L-Methionine + 45 L-Serine + 26 L-Alanine + 23 L-Aspartate + 21 Glycine + 21 L-Asparagine + 14 L-Arginine + 6 L-Tryptophan + 22 L-Phenylalanine + 31 L-Lysine + 27 L-Tyrosine + 25 L-Threonine + 44 L-Leucine + 6 L-Histidine + 35 L-Valine + 25 L-Proline + 33 L-Isoleucine  (cytoplasm)

6751. PAS chr3 0741 M8 GLNG Golgi N linked glycosylation I sec Och1p complex (PAS_chr3_0741_GLNG_Golgi_N_linked_glycosylation_I_sec_Och1p_complex)
   3 GDP-D-mannose + PAS_chr3_0741_M8 → 3 GDP + PAS_chr3_0741_M8_GNG_G1  (Golgi)

6752. PAS chr3 0741 M8 GLNG Golgi N linked glycosylation II sec MPOLI complex (PAS_chr3_0741_GLNG_Golgi_N_linked_glycosylation_II_sec_MPOLI_complex)
   5.4 GDP-D-mannose + PAS_chr3_0741_M8_GNG_G1 → 5.4 GDP + PAS_chr3_0741_M8_GNG_G2  (Golgi)

6753. PAS chr3 0741 M8 GLNG Golgi N linked glycosylation III sec MPoLII complex (PAS_chr3_0741_GLNG_Golgi_N_linked_glycosylation_III_sec_MPoLII_complex)
   18 GDP-D-mannose + PAS_chr3_0741_M8_GNG_G2 → 18 GDP + PAS_chr3_0741_M8_GNG_G3  (Golgi)

6754. PAS chr3 0741 M8 GLNG Golgi N linked glycosylation II sec Mnn2pA complex (PAS_chr3_0741_GLNG_Golgi_N_linked_glycosylation_II_sec_Mnn2pA_complex)
   0.6 GDP-D-mannose + PAS_chr3_0741_M8_GNG_G3 → 0.6 GDP + PAS_chr3_0741_M8_GNG_G4  (Golgi)

6755. PAS_chr3_0741_M8_GNG_G4 Mature (PAS_chr3_0741_Mature)
   PAS_chr3_0741_M8_GNG_G4 → PAS_chr3_0741_M8_GNG_G4_mature  (Golgi)

6756. PAS chr3 0741 M8 GLNG Golgi N linked glycosylation II sec Mnn2pB complex (PAS_chr3_0741_GLNG_Golgi_N_linked_glycosylation_II_sec_Mnn2pB_complex)
   0.6 GDP-D-mannose + PAS_chr3_0741_M8_GNG_G3 → 0.6 GDP + PAS_chr3_0741_M8_GNG_G4  (Golgi)

6757. PAS chr3 0741 M8 GLNG Golgi N linked glycosylation II sec Mnn2pC complex (PAS_chr3_0741_GLNG_Golgi_N_linked_glycosylation_II_sec_Mnn2pC_complex)
   0.6 GDP-D-mannose + PAS_chr3_0741_M8_GNG_G3 → 0.6 GDP + PAS_chr3_0741_M8_GNG_G4  (Golgi)

6758. PAS_chr3_0745_DSB_PDI_BIP_NEFS_complex Formation of folding complex with Kar2ATP and disulfide bond formation (PAS_chr3_0745_DSB_sec_BIP_NEFS_complex)
   1.5 ATP + 1.5 H2O + PAS_chr3_0745 → 1.5 ADP + 1.5 Phosphate + 1.5 H+ + PAS_chr3_0745_Kar2ATPcplx  (endoplasmic reticulum)

6759. PAS chr3 0745 DSB ERAD sec Dsk2p Rad23p Uba1p complex (PAS_chr3_0745_ERAD7C_sec_Dsk2p_Rad23p_Uba1p_complex)
   PAS_chr3_0745_DSB_misf_G6 → PAS_chr3_0745_misfolding  (cytoplasm)

6760. PAS_chr3_0745_degradation_misfolding_c
   PAS_chr3_0745_misfolding → PAS_chr3_0745_subunit  (cytoplasm)

6761. r_PAS_chr3_0745_subunit_degradation
   78 H2O + 78 ATP + PAS_chr3_0745_subunit → 78 H+ + 78 Phosphate + 5 L-Glutamine + 4 L-Glutamate + 78 ADP + 3 L-Methionine + 4 L-Serine + 3 L-Alanine + 5 L-Aspartate + 4 Glycine + 2 L-Asparagine + L-Arginine + 2 L-Phenylalanine + 8 L-Lysine + L-Tyrosine + L-Threonine + 6 L-Cysteine + 3 L-Leucine + 2 L-Valine + 5 L-Proline + 2 L-Isoleucine  (cytoplasm)

6762. PAS_chr3_0745_DSB Mature (PAS_chr3_0745_Mature)
   PAS_chr3_0745_DSB → PAS_chr3_0745_DSB_mature  (Golgi)

6763. PAS_chr3_0756_degradation_misfolding_c
   PAS_chr3_0756_misfolding → PAS_chr3_0756_subunit  (cytoplasm)

6764. r_PAS_chr3_0756_subunit_degradation
   370 H2O + 370 ATP + PAS_chr3_0756_subunit → 370 H+ + 370 Phosphate + 6 L-Glutamine + 13 L-Glutamate + 370 ADP + 9 L-Methionine + 27 L-Serine + 19 L-Alanine + 6 L-Aspartate + 23 Glycine + 8 L-Asparagine + 16 L-Arginine + 3 L-Tryptophan + 18 L-Phenylalanine + 16 L-Lysine + 13 L-Tyrosine + 21 L-Threonine + 2 L-Cysteine + 28 L-Leucine + 8 L-Histidine + 17 L-Valine + 10 L-Proline + 23 L-Isoleucine  (cytoplasm)

6765. PAS chr3 0756 M8 GLNG Golgi N linked glycosylation I sec Och1p complex (PAS_chr3_0756_GLNG_Golgi_N_linked_glycosylation_I_sec_Och1p_complex)
   GDP-D-mannose + PAS_chr3_0756_M8 → GDP + PAS_chr3_0756_M8_GNG_G1  (Golgi)

6766. PAS chr3 0756 M8 GLNG Golgi N linked glycosylation II sec MPOLI complex (PAS_chr3_0756_GLNG_Golgi_N_linked_glycosylation_II_sec_MPOLI_complex)
   1.8 GDP-D-mannose + PAS_chr3_0756_M8_GNG_G1 → 1.8 GDP + PAS_chr3_0756_M8_GNG_G2  (Golgi)

6767. PAS chr3 0756 M8 GLNG Golgi N linked glycosylation III sec MPoLII complex (PAS_chr3_0756_GLNG_Golgi_N_linked_glycosylation_III_sec_MPoLII_complex)
   6 GDP-D-mannose + PAS_chr3_0756_M8_GNG_G2 → 6 GDP + PAS_chr3_0756_M8_GNG_G3  (Golgi)

6768. PAS chr3 0756 M8 GLNG Golgi N linked glycosylation II sec Mnn2pA complex (PAS_chr3_0756_GLNG_Golgi_N_linked_glycosylation_II_sec_Mnn2pA_complex)
   0.2 GDP-D-mannose + PAS_chr3_0756_M8_GNG_G3 → 0.2 GDP + PAS_chr3_0756_M8_GNG_G4  (Golgi)

6769. PAS_chr3_0756_M8_GNG_G4 Mature (PAS_chr3_0756_Mature)
   PAS_chr3_0756_M8_GNG_G4 → PAS_chr3_0756_M8_GNG_G4_mature  (Golgi)

6770. PAS chr3 0756 M8 GLNG Golgi N linked glycosylation II sec Mnn2pB complex (PAS_chr3_0756_GLNG_Golgi_N_linked_glycosylation_II_sec_Mnn2pB_complex)
   0.2 GDP-D-mannose + PAS_chr3_0756_M8_GNG_G3 → 0.2 GDP + PAS_chr3_0756_M8_GNG_G4  (Golgi)

6771. PAS chr3 0756 M8 GLNG Golgi N linked glycosylation II sec Mnn2pC complex (PAS_chr3_0756_GLNG_Golgi_N_linked_glycosylation_II_sec_Mnn2pC_complex)
   0.2 GDP-D-mannose + PAS_chr3_0756_M8_GNG_G3 → 0.2 GDP + PAS_chr3_0756_M8_GNG_G4  (Golgi)

6772. PAS chr3 0763 ERAD misfold sec Kar2p complex (PAS_chr3_0763_misfold_ERAD_sec_Kar2p_complex)
   7 ATP + 7 H2O + PAS_chr3_0763 → 7 ADP + 7 Phosphate + 7 H+ + PAS_chr3_0763_misf  (endoplasmic reticulum)

6773. PAS_chr3_0763_ERAD2B
   PAS_chr3_0763_misf → PAS_chr3_0763_misf_G1  (endoplasmic reticulum)

6774. PAS_chr3_0763_ER no real function3 (PAS_chr3_0763_ERAD3B)
   PAS_chr3_0763_misf_G1 → PAS_chr3_0763_misf_G2  (endoplasmic reticulum)

6775. PAS_chr3_0763_ER no real function4 (PAS_chr3_0763_ERAD4B)
   PAS_chr3_0763_misf_G2 → PAS_chr3_0763_misf_G3  (endoplasmic reticulum)

6776. PAS chr3 0763 GPImisfoldII (PAS_chr3_0763_ERAD5B)
   PAS_chr3_0763_misf_G3 → PAS_chr3_0763_misf_G4  (endoplasmic reticulum)

6777. PAS_chr3_0763_Survaliancecplx formation of misfoled protein_Yos9p_Hrd3p_Hrd1p_Usa1p_Der1p (PAS_chr3_0763_ERADL_sec_Ubc6p_Ubc7p_Yos9p_Hrd1p_Hrd3p_Der1p_Usa1p_complex)
   PAS_chr3_0763_misf_G4 → PAS_chr3_0763_misf_G5  (endoplasmic reticulum)

6778. PAS_chr3_0763_cycle_accumulation
   PAS_chr3_0763_misf → PAS_chr3_0763_misf2  (endoplasmic reticulum)

6779. PAS chr3 0763 cycle accumulation sec acc kar2p complex (PAS_chr3_0763_cycle_accumulation_sec_acc_Kar2p_complex)
   70 ATP + 70 H2O + PAS_chr3_0763_misf2 → 70 ADP + 70 Phosphate + 70 H+ + PAS_chr3_0763_misfolding_acc  (endoplasmic reticulum)

6780. PAS chr3 0763 ERAD sec Dsk2p Rad23p Uba1p complex (PAS_chr3_0763_ERAD7C_sec_Dsk2p_Rad23p_Uba1p_complex)
   PAS_chr3_0763_misf_G6 → PAS_chr3_0763_misfolding  (cytoplasm)

6781. PAS_chr3_0763_degradation_misfolding_c
   PAS_chr3_0763_misfolding → PAS_chr3_0763_subunit  (cytoplasm)

6782. r_PAS_chr3_0763_subunit_degradation
   335 H2O + 335 ATP + PAS_chr3_0763_subunit → 335 H+ + 335 Phosphate + 7 L-Glutamine + 5 L-Glutamate + 335 ADP + 9 L-Methionine + 13 L-Serine + 40 L-Alanine + 4 L-Aspartate + 28 Glycine + 11 L-Asparagine + 10 L-Arginine + 8 L-Tryptophan + 20 L-Phenylalanine + 3 L-Lysine + 10 L-Tyrosine + 14 L-Threonine + 2 L-Cysteine + 23 L-Leucine + 4 L-Histidine + 14 L-Valine + 14 L-Proline + 20 L-Isoleucine  (cytoplasm)

6783. PAS_chr3_0763_COPII_TransM_ERGL1B_sec_Sec12p_Sar1p_Sec23p_Sec24p_Bet1p_Bos1p_complex Pre budding complex forming for soluble proteins (PAS_chr3_0763_COPII_TransM_ERGL1B_sec_Sec12p_Sar1p_Sec23p_Sec24p_Bet1p_Bos1p_complex)
   H2O + GTP + PAS_chr3_0763 → Phosphate + H+ + GDP + PAS_chr3_0763_COP_coated  (endoplasmic reticulum)

6784. PAS_chr3_0763_COPII_TransM_ERGL1B_sec_Sec12p_Sar1p_Shl23p_Lst1p_Bet1p_Bos1p_complex Pre budding complex forming for soluble proteins (PAS_chr3_0763_COPII_TransM_ERGL1B_sec_Sec12p_Sar1p_Shl23p_Lst1p_Bet1p_Bos1p_complex)
   H2O + GTP + PAS_chr3_0763 → Phosphate + H+ + GDP + PAS_chr3_0763_COP_coated  (endoplasmic reticulum)

6785. PAS_chr3_0763 Mature (PAS_chr3_0763_Mature)
   PAS_chr3_0763 → PAS_chr3_0763_mature  (Golgi)

6786. PAS_chr3_0765 folding into n (PAS_chr3_0765_folding_n)
   PAS_chr3_0765_peptide → PAS_chr3_0765_folding  (nucleus)

6787. PAS_chr3_0765 Misfolding (PAS_chr3_0765_misfold_n)
   PAS_chr3_0765_folding → PAS_chr3_0765_misfolding  (nucleus)

6788. PAS_chr3_0765 Misfolding (PAS_chr3_0765_degradation_misfolding_n)
   PAS_chr3_0765_misfolding → PAS_chr3_0765_subunit  (nucleus)

6789. PAS_chr3_0769_degradation_misfolding_c
   PAS_chr3_0769_misfolding → PAS_chr3_0769_subunit  (cytoplasm)

6790. r_PAS_chr3_0769_subunit_degradation
   396 H2O + 396 ATP + PAS_chr3_0769_subunit → 396 H+ + 396 Phosphate + 13 L-Glutamine + 12 L-Glutamate + 396 ADP + 14 L-Methionine + 33 L-Serine + 18 L-Alanine + 5 L-Aspartate + 18 Glycine + 16 L-Asparagine + 11 L-Arginine + 5 L-Tryptophan + 18 L-Phenylalanine + 22 L-Lysine + 7 L-Tyrosine + 33 L-Threonine + 3 L-Cysteine + 19 L-Leucine + 2 L-Histidine + 24 L-Valine + 11 L-Proline + 22 L-Isoleucine  (cytoplasm)

6791. PAS chr3 0769 OG M1 M8 GLNG Golgi N linked glycosylation I sec Och1p complex (PAS_chr3_0769_GLNG_Golgi_N_linked_glycosylation_I_sec_Och1p_complex)
   GDP-D-mannose + PAS_chr3_0769_OG_M1_M8 → GDP + PAS_chr3_0769_OG_M1_M8_GNG_G1  (Golgi)

6792. PAS chr3 0769 OG M1 M8 GLNG Golgi N linked glycosylation II sec MPOLI complex (PAS_chr3_0769_GLNG_Golgi_N_linked_glycosylation_II_sec_MPOLI_complex)
   1.8 GDP-D-mannose + PAS_chr3_0769_OG_M1_M8_GNG_G1 → 1.8 GDP + PAS_chr3_0769_OG_M1_M8_GNG_G2  (Golgi)

6793. PAS chr3 0769 OG M1 M8 GLNG Golgi N linked glycosylation III sec MPoLII complex (PAS_chr3_0769_GLNG_Golgi_N_linked_glycosylation_III_sec_MPoLII_complex)
   6 GDP-D-mannose + PAS_chr3_0769_OG_M1_M8_GNG_G2 → 6 GDP + PAS_chr3_0769_OG_M1_M8_GNG_G3  (Golgi)

6794. PAS chr3 0769 OG M1 M8 GLNG Golgi N linked glycosylation II sec Mnn2pA complex (PAS_chr3_0769_GLNG_Golgi_N_linked_glycosylation_II_sec_Mnn2pA_complex)
   0.2 GDP-D-mannose + PAS_chr3_0769_OG_M1_M8_GNG_G3 → 0.2 GDP + PAS_chr3_0769_OG_M1_M8_GNG_G4  (Golgi)

6795. PAS chr3 0769 OG M1 M8 GNG G4 GLOG Golgi O linked manosylation I sec KTR complex (PAS_chr3_0769_GLOG_Golgi_O_linked_manosylation_I_sec_KTR_complex)
   6 GDP-D-mannose + PAS_chr3_0769_OG_M1_M8_GNG_G4 → 6 GDP + PAS_chr3_0769_OG_M1_M8_GNG_G4_GOG_G1  (Golgi)

6796. PAS_chr3_0769_OG_M1_M8_GNG_G4_GOG_G1 Mature (PAS_chr3_0769_Mature)
   PAS_chr3_0769_OG_M1_M8_GNG_G4_GOG_G1 → PAS_chr3_0769_OG_M1_M8_GNG_G4_GOG_G1_mature  (Golgi)

6797. PAS chr3 0769 OG M1 M8 GLNG Golgi N linked glycosylation II sec Mnn2pB complex (PAS_chr3_0769_GLNG_Golgi_N_linked_glycosylation_II_sec_Mnn2pB_complex)
   0.2 GDP-D-mannose + PAS_chr3_0769_OG_M1_M8_GNG_G3 → 0.2 GDP + PAS_chr3_0769_OG_M1_M8_GNG_G4  (Golgi)

6798. PAS chr3 0769 OG M1 M8 GLNG Golgi N linked glycosylation II sec Mnn2pC complex (PAS_chr3_0769_GLNG_Golgi_N_linked_glycosylation_II_sec_Mnn2pC_complex)
   0.2 GDP-D-mannose + PAS_chr3_0769_OG_M1_M8_GNG_G3 → 0.2 GDP + PAS_chr3_0769_OG_M1_M8_GNG_G4  (Golgi)

6799. PAS_chr3_0799 folding into m (PAS_chr3_0799_folding_m)
   PAS_chr3_0799_peptide → PAS_chr3_0799_folding  (mitochondrion)

6800. PAS_chr3_0799 Misfolding (PAS_chr3_0799_misfold_m)
   PAS_chr3_0799_folding → PAS_chr3_0799_misfolding  (mitochondrion)

6801. PAS_chr3_0799 Misfolding (PAS_chr3_0799_degradation_misfolding_m)
   PAS_chr3_0799_misfolding → PAS_chr3_0799_subunit  (mitochondrion)

6802. PAS_chr3_0808 folding into m (PAS_chr3_0808_folding_m)
   PAS_chr3_0808_peptide → PAS_chr3_0808_folding  (mitochondrion)

6803. PAS_chr3_0808 Misfolding (PAS_chr3_0808_misfold_m)
   PAS_chr3_0808_folding → PAS_chr3_0808_misfolding  (mitochondrion)

6804. PAS_chr3_0808 Misfolding (PAS_chr3_0808_degradation_misfolding_m)
   PAS_chr3_0808_misfolding → PAS_chr3_0808_subunit  (mitochondrion)

6805. PAS_chr3_0819 folding into m (PAS_chr3_0819_folding_m)
   PAS_chr3_0819_peptide → PAS_chr3_0819_folding  (mitochondrion)

6806. PAS_chr3_0819 Misfolding (PAS_chr3_0819_misfold_m)
   PAS_chr3_0819_folding → PAS_chr3_0819_misfolding  (mitochondrion)

6807. PAS_chr3_0819 Misfolding (PAS_chr3_0819_degradation_misfolding_m)
   PAS_chr3_0819_misfolding → PAS_chr3_0819_subunit  (mitochondrion)

6808. PAS chr3 0821 ERAD misfold sec Kar2p complex (PAS_chr3_0821_misfold_ERAD_sec_Kar2p_complex)
   7 ATP + 7 H2O + PAS_chr3_0821 → 7 ADP + 7 Phosphate + 7 H+ + PAS_chr3_0821_misf  (endoplasmic reticulum)

6809. PAS_chr3_0821_ERAD2B
   PAS_chr3_0821_misf → PAS_chr3_0821_misf_G1  (endoplasmic reticulum)

6810. PAS_chr3_0821_ER no real function3 (PAS_chr3_0821_ERAD3B)
   PAS_chr3_0821_misf_G1 → PAS_chr3_0821_misf_G2  (endoplasmic reticulum)

6811. PAS_chr3_0821_ER no real function4 (PAS_chr3_0821_ERAD4B)
   PAS_chr3_0821_misf_G2 → PAS_chr3_0821_misf_G3  (endoplasmic reticulum)

6812. PAS chr3 0821 GPImisfoldII (PAS_chr3_0821_ERAD5B)
   PAS_chr3_0821_misf_G3 → PAS_chr3_0821_misf_G4  (endoplasmic reticulum)

6813. PAS chr3 0821 sec Ubc6p Ubc7p Hrd1p Hrd3p Der1p complex (PAS_chr3_0821_ERADM_sec_Ubc6p_Ubc7p_Hrd1p_Hrd3p_Der1p_complex)
   PAS_chr3_0821_misf_G4 → PAS_chr3_0821_misf_G5  (endoplasmic reticulum)

6814. PAS_chr3_0821_ERADM2_sec_Ubc6p_Ubc7p_Doa10p_complex
   PAS_chr3_0821_misf_G4 → PAS_chr3_0821_misf_G5  (endoplasmic reticulum)

6815. PAS_chr3_0821_cycle_accumulation
   PAS_chr3_0821_misf → PAS_chr3_0821_misf2  (endoplasmic reticulum)

6816. PAS chr3 0821 cycle accumulation sec acc kar2p complex (PAS_chr3_0821_cycle_accumulation_sec_acc_Kar2p_complex)
   70 ATP + 70 H2O + PAS_chr3_0821_misf2 → 70 ADP + 70 Phosphate + 70 H+ + PAS_chr3_0821_misfolding_acc  (endoplasmic reticulum)

6817. PAS chr3 0821 ERAD sec Dsk2p Rad23p Uba1p complex (PAS_chr3_0821_ERAD7C_sec_Dsk2p_Rad23p_Uba1p_complex)
   PAS_chr3_0821_misf_G6 → PAS_chr3_0821_misfolding  (cytoplasm)

6818. PAS_chr3_0821_degradation_misfolding_c
   PAS_chr3_0821_misfolding → PAS_chr3_0821_subunit  (cytoplasm)

6819. r_PAS_chr3_0821_subunit_degradation
   310 H2O + 310 ATP + PAS_chr3_0821_subunit → 310 H+ + 310 Phosphate + 6 L-Glutamine + 2 L-Glutamate + 310 ADP + 8 L-Methionine + 21 L-Serine + 9 L-Alanine + 9 L-Aspartate + 7 Glycine + 10 L-Asparagine + 8 L-Arginine + 5 L-Tryptophan + 25 L-Phenylalanine + 13 L-Lysine + 21 L-Tyrosine + 11 L-Threonine + 2 L-Cysteine + 38 L-Leucine + 4 L-Histidine + 18 L-Valine + 6 L-Proline + 17 L-Isoleucine  (cytoplasm)

6820. PAS_chr3_0821_COPII_TransM_ERGL1B_sec_Sec12p_Sar1p_Sec23p_Sec24p_Bet1p_Bos1p_complex Pre budding complex forming for soluble proteins (PAS_chr3_0821_COPII_TransM_ERGL1B_sec_Sec12p_Sar1p_Sec23p_Sec24p_Bet1p_Bos1p_complex)
   H2O + GTP + PAS_chr3_0821 → Phosphate + H+ + GDP + PAS_chr3_0821_COP_coated  (endoplasmic reticulum)

6821. PAS_chr3_0821_COPII_TransM_ERGL1B_sec_Sec12p_Sar1p_Shl23p_Lst1p_Bet1p_Bos1p_complex Pre budding complex forming for soluble proteins (PAS_chr3_0821_COPII_TransM_ERGL1B_sec_Sec12p_Sar1p_Shl23p_Lst1p_Bet1p_Bos1p_complex)
   H2O + GTP + PAS_chr3_0821 → Phosphate + H+ + GDP + PAS_chr3_0821_COP_coated  (endoplasmic reticulum)

6822. PAS_chr3_0821 Mature (PAS_chr3_0821_Mature)
   PAS_chr3_0821 → PAS_chr3_0821_mature  (Golgi)

6823. PAS_chr3_0822_degradation_misfolding_c
   PAS_chr3_0822_misfolding → PAS_chr3_0822_subunit  (cytoplasm)

6824. r_PAS_chr3_0822_subunit_degradation
   1110 H2O + 1110 ATP + PAS_chr3_0822_subunit → 1110 H+ + 1110 Phosphate + 22 L-Glutamine + 41 L-Glutamate + 1110 ADP + 18 L-Methionine + 75 L-Serine + 29 L-Alanine + 49 L-Aspartate + 40 Glycine + 61 L-Asparagine + 42 L-Arginine + 11 L-Tryptophan + 40 L-Phenylalanine + 73 L-Lysine + 45 L-Tyrosine + 42 L-Threonine + 6 L-Cysteine + 120 L-Leucine + 11 L-Histidine + 31 L-Valine + 27 L-Proline + 72 L-Isoleucine  (cytoplasm)

6825. PAS chr3 0822 M8 GLNG Golgi N linked glycosylation I sec Och1p complex (PAS_chr3_0822_GLNG_Golgi_N_linked_glycosylation_I_sec_Och1p_complex)
   3 GDP-D-mannose + PAS_chr3_0822_M8 → 3 GDP + PAS_chr3_0822_M8_GNG_G1  (Golgi)

6826. PAS chr3 0822 M8 GLNG Golgi N linked glycosylation II sec MPOLI complex (PAS_chr3_0822_GLNG_Golgi_N_linked_glycosylation_II_sec_MPOLI_complex)
   5.4 GDP-D-mannose + PAS_chr3_0822_M8_GNG_G1 → 5.4 GDP + PAS_chr3_0822_M8_GNG_G2  (Golgi)

6827. PAS chr3 0822 M8 GLNG Golgi N linked glycosylation III sec MPoLII complex (PAS_chr3_0822_GLNG_Golgi_N_linked_glycosylation_III_sec_MPoLII_complex)
   18 GDP-D-mannose + PAS_chr3_0822_M8_GNG_G2 → 18 GDP + PAS_chr3_0822_M8_GNG_G3  (Golgi)

6828. PAS chr3 0822 M8 GLNG Golgi N linked glycosylation II sec Mnn2pA complex (PAS_chr3_0822_GLNG_Golgi_N_linked_glycosylation_II_sec_Mnn2pA_complex)
   0.6 GDP-D-mannose + PAS_chr3_0822_M8_GNG_G3 → 0.6 GDP + PAS_chr3_0822_M8_GNG_G4  (Golgi)

6829. PAS_chr3_0822_M8_GNG_G4 Mature (PAS_chr3_0822_Mature)
   PAS_chr3_0822_M8_GNG_G4 → PAS_chr3_0822_M8_GNG_G4_mature  (Golgi)

6830. PAS chr3 0822 M8 GLNG Golgi N linked glycosylation II sec Mnn2pB complex (PAS_chr3_0822_GLNG_Golgi_N_linked_glycosylation_II_sec_Mnn2pB_complex)
   0.6 GDP-D-mannose + PAS_chr3_0822_M8_GNG_G3 → 0.6 GDP + PAS_chr3_0822_M8_GNG_G4  (Golgi)

6831. PAS chr3 0822 M8 GLNG Golgi N linked glycosylation II sec Mnn2pC complex (PAS_chr3_0822_GLNG_Golgi_N_linked_glycosylation_II_sec_Mnn2pC_complex)
   0.6 GDP-D-mannose + PAS_chr3_0822_M8_GNG_G3 → 0.6 GDP + PAS_chr3_0822_M8_GNG_G4  (Golgi)

6832. PAS_chr3_0824 folding into m (PAS_chr3_0824_folding_m)
   PAS_chr3_0824_peptide → PAS_chr3_0824_folding  (mitochondrion)

6833. PAS_chr3_0824 Misfolding (PAS_chr3_0824_misfold_m)
   PAS_chr3_0824_folding → PAS_chr3_0824_misfolding  (mitochondrion)

6834. PAS_chr3_0824 Misfolding (PAS_chr3_0824_degradation_misfolding_m)
   PAS_chr3_0824_misfolding → PAS_chr3_0824_subunit  (mitochondrion)

6835. PAS_chr3_0831 folding into m (PAS_chr3_0831_folding_m)
   PAS_chr3_0831_peptide → PAS_chr3_0831_folding  (mitochondrion)

6836. PAS_chr3_0831 Misfolding (PAS_chr3_0831_misfold_m)
   PAS_chr3_0831_folding → PAS_chr3_0831_misfolding  (mitochondrion)

6837. PAS_chr3_0831 Misfolding (PAS_chr3_0831_degradation_misfolding_m)
   PAS_chr3_0831_misfolding → PAS_chr3_0831_subunit  (mitochondrion)

6838. PAS_chr3_0845 folding into m (PAS_chr3_0845_folding_m)
   PAS_chr3_0845_peptide → PAS_chr3_0845_folding  (mitochondrion)

6839. PAS_chr3_0845 Misfolding (PAS_chr3_0845_misfold_m)
   PAS_chr3_0845_folding → PAS_chr3_0845_misfolding  (mitochondrion)

6840. PAS_chr3_0845 Misfolding (PAS_chr3_0845_degradation_misfolding_m)
   PAS_chr3_0845_misfolding → PAS_chr3_0845_subunit  (mitochondrion)

6841. PAS chr3 0859 ERAD misfold sec Kar2p complex (PAS_chr3_0859_misfold_ERAD_sec_Kar2p_complex)
   5 ATP + 5 H2O + PAS_chr3_0859 → 5 ADP + 5 Phosphate + 5 H+ + PAS_chr3_0859_misf  (endoplasmic reticulum)

6842. PAS_chr3_0859_ERAD2B
   PAS_chr3_0859_misf → PAS_chr3_0859_misf_G1  (endoplasmic reticulum)

6843. PAS_chr3_0859_ER no real function3 (PAS_chr3_0859_ERAD3B)
   PAS_chr3_0859_misf_G1 → PAS_chr3_0859_misf_G2  (endoplasmic reticulum)

6844. PAS_chr3_0859_ER no real function4 (PAS_chr3_0859_ERAD4B)
   PAS_chr3_0859_misf_G2 → PAS_chr3_0859_misf_G3  (endoplasmic reticulum)

6845. PAS chr3 0859 GPImisfoldII (PAS_chr3_0859_ERAD5B)
   PAS_chr3_0859_misf_G3 → PAS_chr3_0859_misf_G4  (endoplasmic reticulum)

6846. PAS chr3 0859 sec Ubc6p Ubc7p Hrd1p Hrd3p Der1p complex (PAS_chr3_0859_ERADM_sec_Ubc6p_Ubc7p_Hrd1p_Hrd3p_Der1p_complex)
   PAS_chr3_0859_misf_G4 → PAS_chr3_0859_misf_G5  (endoplasmic reticulum)

6847. PAS_chr3_0859_ERADM2_sec_Ubc6p_Ubc7p_Doa10p_complex
   PAS_chr3_0859_misf_G4 → PAS_chr3_0859_misf_G5  (endoplasmic reticulum)

6848. PAS_chr3_0859_cycle_accumulation
   PAS_chr3_0859_misf → PAS_chr3_0859_misf2  (endoplasmic reticulum)

6849. PAS chr3 0859 cycle accumulation sec acc kar2p complex (PAS_chr3_0859_cycle_accumulation_sec_acc_Kar2p_complex)
   50 ATP + 50 H2O + PAS_chr3_0859_misf2 → 50 ADP + 50 Phosphate + 50 H+ + PAS_chr3_0859_misfolding_acc  (endoplasmic reticulum)

6850. PAS chr3 0859 ERAD sec Dsk2p Rad23p Uba1p complex (PAS_chr3_0859_ERAD7C_sec_Dsk2p_Rad23p_Uba1p_complex)
   PAS_chr3_0859_misf_G6 → PAS_chr3_0859_misfolding  (cytoplasm)

6851. PAS_chr3_0859_degradation_misfolding_c
   PAS_chr3_0859_misfolding → PAS_chr3_0859_subunit  (cytoplasm)

6852. r_PAS_chr3_0859_subunit_degradation
   248 H2O + 248 ATP + PAS_chr3_0859_subunit → 248 H+ + 248 Phosphate + 4 L-Glutamine + 8 L-Glutamate + 248 ADP + 5 L-Methionine + 11 L-Serine + 16 L-Alanine + 7 L-Aspartate + 13 Glycine + 8 L-Asparagine + 6 L-Arginine + 2 L-Tryptophan + 17 L-Phenylalanine + 15 L-Lysine + 13 L-Tyrosine + 11 L-Threonine + 2 L-Cysteine + 27 L-Leucine + L-Histidine + 8 L-Valine + 7 L-Proline + 11 L-Isoleucine  (cytoplasm)

6853. PAS_chr3_0859_COPII_TransM_ERGL1B_sec_Sec12p_Sar1p_Sec23p_Sec24p_Bet1p_Bos1p_complex Pre budding complex forming for soluble proteins (PAS_chr3_0859_COPII_TransM_ERGL1B_sec_Sec12p_Sar1p_Sec23p_Sec24p_Bet1p_Bos1p_complex)
   H2O + GTP + PAS_chr3_0859 → Phosphate + H+ + GDP + PAS_chr3_0859_COP_coated  (endoplasmic reticulum)

6854. PAS_chr3_0859_COPII_TransM_ERGL1B_sec_Sec12p_Sar1p_Shl23p_Lst1p_Bet1p_Bos1p_complex Pre budding complex forming for soluble proteins (PAS_chr3_0859_COPII_TransM_ERGL1B_sec_Sec12p_Sar1p_Shl23p_Lst1p_Bet1p_Bos1p_complex)
   H2O + GTP + PAS_chr3_0859 → Phosphate + H+ + GDP + PAS_chr3_0859_COP_coated  (endoplasmic reticulum)

6855. PAS_chr3_0859 Mature (PAS_chr3_0859_Mature)
   PAS_chr3_0859 → PAS_chr3_0859_mature  (Golgi)

6856. PAS_chr3_0868 folding into p (PAS_chr3_0868_folding_p)
   PAS_chr3_0868_peptide → PAS_chr3_0868_folding  (peroxisome)

6857. PAS_chr3_0868 Misfolding (PAS_chr3_0868_misfold_p)
   PAS_chr3_0868_folding → PAS_chr3_0868_misfolding  (peroxisome)

6858. PAS_chr3_0868 Misfolding (PAS_chr3_0868_degradation_misfolding_p)
   PAS_chr3_0868_misfolding → PAS_chr3_0868_subunit  (peroxisome)

6859. PAS_chr3_0882_degradation_misfolding_c
   PAS_chr3_0882_misfolding → PAS_chr3_0882_subunit  (cytoplasm)

6860. r_PAS_chr3_0882_subunit_degradation
   582 H2O + 582 ATP + PAS_chr3_0882_subunit → 582 H+ + 582 Phosphate + 10 L-Glutamine + 17 L-Glutamate + 582 ADP + 10 L-Methionine + 36 L-Serine + 15 L-Alanine + 15 L-Aspartate + 21 Glycine + 22 L-Asparagine + 10 L-Arginine + 9 L-Tryptophan + 33 L-Phenylalanine + 18 L-Lysine + 21 L-Tyrosine + 25 L-Threonine + 9 L-Cysteine + 79 L-Leucine + 15 L-Histidine + 26 L-Valine + 26 L-Proline + 32 L-Isoleucine  (cytoplasm)

6861. PAS chr3 0882 M8 GLNG Golgi N linked glycosylation I sec Och1p complex (PAS_chr3_0882_GLNG_Golgi_N_linked_glycosylation_I_sec_Och1p_complex)
   2 GDP-D-mannose + PAS_chr3_0882_M8 → 2 GDP + PAS_chr3_0882_M8_GNG_G1  (Golgi)

6862. PAS chr3 0882 M8 GLNG Golgi N linked glycosylation II sec MPOLI complex (PAS_chr3_0882_GLNG_Golgi_N_linked_glycosylation_II_sec_MPOLI_complex)
   3.6 GDP-D-mannose + PAS_chr3_0882_M8_GNG_G1 → 3.6 GDP + PAS_chr3_0882_M8_GNG_G2  (Golgi)

6863. PAS chr3 0882 M8 GLNG Golgi N linked glycosylation III sec MPoLII complex (PAS_chr3_0882_GLNG_Golgi_N_linked_glycosylation_III_sec_MPoLII_complex)
   12 GDP-D-mannose + PAS_chr3_0882_M8_GNG_G2 → 12 GDP + PAS_chr3_0882_M8_GNG_G3  (Golgi)

6864. PAS chr3 0882 M8 GLNG Golgi N linked glycosylation II sec Mnn2pA complex (PAS_chr3_0882_GLNG_Golgi_N_linked_glycosylation_II_sec_Mnn2pA_complex)
   0.4 GDP-D-mannose + PAS_chr3_0882_M8_GNG_G3 → 0.4 GDP + PAS_chr3_0882_M8_GNG_G4  (Golgi)

6865. PAS_chr3_0882_M8_GNG_G4 Mature (PAS_chr3_0882_Mature)
   PAS_chr3_0882_M8_GNG_G4 → PAS_chr3_0882_M8_GNG_G4_mature  (Golgi)

6866. PAS chr3 0882 M8 GLNG Golgi N linked glycosylation II sec Mnn2pB complex (PAS_chr3_0882_GLNG_Golgi_N_linked_glycosylation_II_sec_Mnn2pB_complex)
   0.4 GDP-D-mannose + PAS_chr3_0882_M8_GNG_G3 → 0.4 GDP + PAS_chr3_0882_M8_GNG_G4  (Golgi)

6867. PAS chr3 0882 M8 GLNG Golgi N linked glycosylation II sec Mnn2pC complex (PAS_chr3_0882_GLNG_Golgi_N_linked_glycosylation_II_sec_Mnn2pC_complex)
   0.4 GDP-D-mannose + PAS_chr3_0882_M8_GNG_G3 → 0.4 GDP + PAS_chr3_0882_M8_GNG_G4  (Golgi)

6868. PAS chr3 0891 ERAD misfold sec Kar2p complex (PAS_chr3_0891_misfold_ERAD_sec_Kar2p_complex)
   18 ATP + 18 H2O + PAS_chr3_0891 → 18 ADP + 18 Phosphate + 18 H+ + PAS_chr3_0891_misf  (endoplasmic reticulum)

6869. PAS_chr3_0891_ERAD2B
   PAS_chr3_0891_misf → PAS_chr3_0891_misf_G1  (endoplasmic reticulum)

6870. PAS_chr3_0891_ER no real function3 (PAS_chr3_0891_ERAD3B)
   PAS_chr3_0891_misf_G1 → PAS_chr3_0891_misf_G2  (endoplasmic reticulum)

6871. PAS_chr3_0891_ER no real function4 (PAS_chr3_0891_ERAD4B)
   PAS_chr3_0891_misf_G2 → PAS_chr3_0891_misf_G3  (endoplasmic reticulum)

6872. PAS chr3 0891 GPImisfoldII (PAS_chr3_0891_ERAD5B)
   PAS_chr3_0891_misf_G3 → PAS_chr3_0891_misf_G4  (endoplasmic reticulum)

6873. PAS_chr3_0891_Survaliancecplx formation of misfoled protein_Yos9p_Hrd3p_Hrd1p_Usa1p_Der1p (PAS_chr3_0891_ERADL_sec_Ubc6p_Ubc7p_Yos9p_Hrd1p_Hrd3p_Der1p_Usa1p_complex)
   PAS_chr3_0891_misf_G4 → PAS_chr3_0891_misf_G5  (endoplasmic reticulum)

6874. PAS_chr3_0891_cycle_accumulation
   PAS_chr3_0891_misf → PAS_chr3_0891_misf2  (endoplasmic reticulum)

6875. PAS chr3 0891 cycle accumulation sec acc kar2p complex (PAS_chr3_0891_cycle_accumulation_sec_acc_Kar2p_complex)
   180 ATP + 180 H2O + PAS_chr3_0891_misf2 → 180 ADP + 180 Phosphate + 180 H+ + PAS_chr3_0891_misfolding_acc  (endoplasmic reticulum)

6876. PAS chr3 0891 ERAD sec Dsk2p Rad23p Uba1p complex (PAS_chr3_0891_ERAD7C_sec_Dsk2p_Rad23p_Uba1p_complex)
   PAS_chr3_0891_misf_G6 → PAS_chr3_0891_misfolding  (cytoplasm)

6877. PAS_chr3_0891_degradation_misfolding_c
   PAS_chr3_0891_misfolding → PAS_chr3_0891_subunit  (cytoplasm)

6878. r_PAS_chr3_0891_subunit_degradation
   894 H2O + 894 ATP + PAS_chr3_0891_subunit → 894 H+ + 894 Phosphate + 17 L-Glutamine + 32 L-Glutamate + 894 ADP + 11 L-Methionine + 57 L-Serine + 22 L-Alanine + 55 L-Aspartate + 32 Glycine + 46 L-Asparagine + 28 L-Arginine + 11 L-Tryptophan + 42 L-Phenylalanine + 28 L-Lysine + 29 L-Tyrosine + 45 L-Threonine + 8 L-Cysteine + 92 L-Leucine + 17 L-Histidine + 37 L-Valine + 38 L-Proline + 42 L-Isoleucine  (cytoplasm)

6879. PAS_chr3_0891_s_COPII_normal_ERGL1A_sec_Sec12p_Sar1p_Sec23p_Sec24p_Erv29p_Bet1p_Bos1p_complex Pre budding complex forming for soluble proteins (PAS_chr3_0891_COPII_normal_ERGL1A_sec_Sec12p_Sar1p_Sec23p_Sec24p_Erv29p_Bet1p_Bos1p_complex)
   H2O + GTP + PAS_chr3_0891 → Phosphate + H+ + GDP + PAS_chr3_0891_COP_coated  (endoplasmic reticulum)

6880. PAS_chr3_0891_s_COPII_normal_ERGL1A_sec_Sec12p_Sar1p_Shl23p_Lst1p_Erv29p_Bet1p_Bos1p_complex Pre budding complex forming for soluble proteins (PAS_chr3_0891_COPII_normal_ERGL1A_sec_Sec12p_Sar1p_Shl23p_Lst1p_Erv29p_Bet1p_Bos1p_complex)
   H2O + GTP + PAS_chr3_0891 → Phosphate + H+ + GDP + PAS_chr3_0891_COP_coated  (endoplasmic reticulum)

6881. PAS_chr3_0891 Mature (PAS_chr3_0891_Mature)
   PAS_chr3_0891 → PAS_chr3_0891_mature  (Golgi)

6882. PAS_chr3_0891_mature_GLER3_final demand (PAS_chr3_0891_GLER3_Final_demand)
   PAS_chr3_0891_mature → PAS_chr3_0891_folding  (endoplasmic reticulum)

6883. sec_Mnl1p_Pdi1p_complex_formation
   PAS_chr3_0891_folding + PAS_chr4_0844_folding → sec_Mnl1p_Pdi1p_complex  (endoplasmic reticulum)

6884. PAS_chr3_0906 folding into m (PAS_chr3_0906_folding_m)
   PAS_chr3_0906_peptide → PAS_chr3_0906_folding  (mitochondrion)

6885. PAS_chr3_0906 Misfolding (PAS_chr3_0906_misfold_m)
   PAS_chr3_0906_folding → PAS_chr3_0906_misfolding  (mitochondrion)

6886. PAS_chr3_0906 Misfolding (PAS_chr3_0906_degradation_misfolding_m)
   PAS_chr3_0906_misfolding → PAS_chr3_0906_subunit  (mitochondrion)

6887. PAS_chr3_0907_degradation_misfolding_c
   PAS_chr3_0907_misfolding → PAS_chr3_0907_subunit  (cytoplasm)

6888. r_PAS_chr3_0907_subunit_degradation
   84 H2O + 84 ATP + PAS_chr3_0907_subunit → 84 H+ + 84 Phosphate + 6 L-Glutamine + 3 L-Glutamate + 84 ADP + L-Methionine + 3 L-Serine + 6 L-Alanine + 3 L-Aspartate + 7 Glycine + 3 L-Asparagine + 3 L-Arginine + 2 L-Tryptophan + 7 L-Phenylalanine + 4 L-Lysine + 3 L-Threonine + 5 L-Leucine + 3 L-Histidine + 2 L-Valine + 2 L-Proline + 3 L-Isoleucine  (cytoplasm)

6889. PAS chr3 0907 OG M1 GLOG Golgi O linked manosylation I sec KTR complex (PAS_chr3_0907_GLOG_Golgi_O_linked_manosylation_I_sec_KTR_complex)
   2 GDP-D-mannose + PAS_chr3_0907_OG_M1 → 2 GDP + PAS_chr3_0907_OG_M1_GOG_G1  (Golgi)

6890. PAS_chr3_0907_OG_M1_GOG_G1 Mature (PAS_chr3_0907_Mature)
   PAS_chr3_0907_OG_M1_GOG_G1 → PAS_chr3_0907_OG_M1_GOG_G1_mature  (Golgi)

6891. PAS_chr3_0911_degradation_misfolding_c
   PAS_chr3_0911_misfolding → PAS_chr3_0911_subunit  (cytoplasm)

6892. r_PAS_chr3_0911_subunit_degradation
   68 H2O + 68 ATP + PAS_chr3_0911_subunit → 68 H+ + 68 Phosphate + 2 L-Glutamine + 4 L-Glutamate + 68 ADP + L-Methionine + 3 L-Serine + 4 L-Alanine + 4 Glycine + 5 L-Asparagine + L-Arginine + 2 L-Tryptophan + L-Phenylalanine + 7 L-Lysine + 3 L-Tyrosine + 3 L-Threonine + 2 L-Cysteine + 6 L-Leucine + 4 L-Valine + 2 L-Proline  (cytoplasm)

6893. PAS chr3 0911 OG M1 GLOG Golgi O linked manosylation I sec KTR complex (PAS_chr3_0911_GLOG_Golgi_O_linked_manosylation_I_sec_KTR_complex)
   2 GDP-D-mannose + PAS_chr3_0911_OG_M1 → 2 GDP + PAS_chr3_0911_OG_M1_GOG_G1  (Golgi)

6894. PAS_chr3_0911_OG_M1_GOG_G1 Mature (PAS_chr3_0911_Mature)
   PAS_chr3_0911_OG_M1_GOG_G1 → PAS_chr3_0911_OG_M1_GOG_G1_mature  (Golgi)

6895. PAS_chr3_0916_degradation_misfolding_c
   PAS_chr3_0916_misfolding → PAS_chr3_0916_subunit  (cytoplasm)

6896. r_PAS_chr3_0916_subunit_degradation
   400 H2O + 400 ATP + PAS_chr3_0916_subunit → 400 H+ + 400 Phosphate + 7 L-Glutamine + 7 L-Glutamate + 400 ADP + 10 L-Methionine + 31 L-Serine + 27 L-Alanine + 9 L-Aspartate + 15 Glycine + 18 L-Asparagine + 5 L-Arginine + 5 L-Tryptophan + 25 L-Phenylalanine + 20 L-Lysine + 15 L-Tyrosine + 20 L-Threonine + 4 L-Cysteine + 32 L-Leucine + 23 L-Valine + 7 L-Proline + 29 L-Isoleucine  (cytoplasm)

6897. PAS chr3 0916 M8 GLNG Golgi N linked glycosylation I sec Och1p complex (PAS_chr3_0916_GLNG_Golgi_N_linked_glycosylation_I_sec_Och1p_complex)
   GDP-D-mannose + PAS_chr3_0916_M8 → GDP + PAS_chr3_0916_M8_GNG_G1  (Golgi)

6898. PAS chr3 0916 M8 GLNG Golgi N linked glycosylation II sec MPOLI complex (PAS_chr3_0916_GLNG_Golgi_N_linked_glycosylation_II_sec_MPOLI_complex)
   1.8 GDP-D-mannose + PAS_chr3_0916_M8_GNG_G1 → 1.8 GDP + PAS_chr3_0916_M8_GNG_G2  (Golgi)

6899. PAS chr3 0916 M8 GLNG Golgi N linked glycosylation III sec MPoLII complex (PAS_chr3_0916_GLNG_Golgi_N_linked_glycosylation_III_sec_MPoLII_complex)
   6 GDP-D-mannose + PAS_chr3_0916_M8_GNG_G2 → 6 GDP + PAS_chr3_0916_M8_GNG_G3  (Golgi)

6900. PAS chr3 0916 M8 GLNG Golgi N linked glycosylation II sec Mnn2pA complex (PAS_chr3_0916_GLNG_Golgi_N_linked_glycosylation_II_sec_Mnn2pA_complex)
   0.2 GDP-D-mannose + PAS_chr3_0916_M8_GNG_G3 → 0.2 GDP + PAS_chr3_0916_M8_GNG_G4  (Golgi)

6901. PAS_chr3_0916_M8_GNG_G4 Mature (PAS_chr3_0916_Mature)
   PAS_chr3_0916_M8_GNG_G4 → PAS_chr3_0916_M8_GNG_G4_mature  (Golgi)

6902. PAS chr3 0916 M8 GLNG Golgi N linked glycosylation II sec Mnn2pB complex (PAS_chr3_0916_GLNG_Golgi_N_linked_glycosylation_II_sec_Mnn2pB_complex)
   0.2 GDP-D-mannose + PAS_chr3_0916_M8_GNG_G3 → 0.2 GDP + PAS_chr3_0916_M8_GNG_G4  (Golgi)

6903. PAS chr3 0916 M8 GLNG Golgi N linked glycosylation II sec Mnn2pC complex (PAS_chr3_0916_GLNG_Golgi_N_linked_glycosylation_II_sec_Mnn2pC_complex)
   0.2 GDP-D-mannose + PAS_chr3_0916_M8_GNG_G3 → 0.2 GDP + PAS_chr3_0916_M8_GNG_G4  (Golgi)

6904. PAS_chr3_0922_degradation_misfolding_c
   PAS_chr3_0922_misfolding → PAS_chr3_0922_subunit  (cytoplasm)

6905. r_PAS_chr3_0922_subunit_degradation
   770 H2O + 770 ATP + PAS_chr3_0922_subunit → 770 H+ + 770 Phosphate + 22 L-Glutamine + 43 L-Glutamate + 770 ADP + 9 L-Methionine + 45 L-Serine + 26 L-Alanine + 44 L-Aspartate + 33 Glycine + 30 L-Asparagine + 25 L-Arginine + 12 L-Tryptophan + 36 L-Phenylalanine + 36 L-Lysine + 30 L-Tyrosine + 23 L-Threonine + 8 L-Cysteine + 61 L-Leucine + 13 L-Histidine + 41 L-Valine + 27 L-Proline + 30 L-Isoleucine  (cytoplasm)

6906. PAS chr3 0922 M8 GLNG Golgi N linked glycosylation I sec Och1p complex (PAS_chr3_0922_GLNG_Golgi_N_linked_glycosylation_I_sec_Och1p_complex)
   GDP-D-mannose + PAS_chr3_0922_M8 → GDP + PAS_chr3_0922_M8_GNG_G1  (Golgi)